Path2Models BMID000000142263: Reactions with no subsystem
Organism: Streptococcus pneumoniae (strain ST556)
11 reactions and 17 genes.

1. O3-acetyl-L-serine:thiosulfate 2-amino-2-carboxyethyltransferase (reducing, L-cysteine-forming), EC 2.5.1.47, 2.5.1.49, 4.2.99.8
   H(+) + thioredoxin + trioxidosulfanidosulfate(1-) + O-acetyl-L-serine zwitterion ⇌ thioredoxin disulfide + acetate + L-cysteine zwitterion + HSO(3)(-)  (intracellular)
   Genes: MYY_2133 or MYY_1024
   KEGG R04859

2. Cystathionine L-homocysteine-lyase (deaminating), EC 4.4.1.8
   H2O + cystathionine ⇌ homocysteine zwitterion + NH4(+) + pyruvate  (intracellular)
   Genes: MYY_1454
   KEGG R01285

3. 2-Acetolactate pyruvate-lyase (carboxylating), EC 2.2.1.6
   pyruvate + 2-Hydroxyethyl-ThPP ⇌ H(+) + 2-acetyllactate + Thiamine diphosphate  (intracellular)
   Genes: MYY_0514 or MYY_0515
   KEGG R03050, R04672

4. pyruvate:NAD+ 2-oxidoreductase (CoA-acetylating), EC 1.2.1.-, 1.2.1.51, 1.2.4.1, 1.8.1.4, 2.3.1.12
   CoA + pyruvate + NAD(+) ⇌ NADH(2-) + CO(2) + acetyl-CoA(4-)  (intracellular)
   Genes: MYY_0333 or MYY_0529 or MYY_1189 or MYY_1190 or MYY_1191 or MYY_1192
   KEGG R00209

5. Acetyl-CoA:carbon-dioxide ligase (ADP-forming), EC 6.4.1.2
   acetyl-CoA(4-) + Carboxybiotin-carboxyl-carrier protein ⇌ malonyl-CoA(5-) + Holo-[carboxylase]  (intracellular)
   Genes: MYY_0493 or MYY_0495 or MYY_0496 or MYY_0497
   KEGG R04386

6. biotin-carboxyl-carrier-protein:carbon-dioxide ligase (ADP-forming), EC 6.3.4.14
   ATP + bicarbonate + Holo-[carboxylase] ⇌ Carboxybiotin-carboxyl-carrier protein + ADP + phosphate  (intracellular)
   Genes: MYY_0495 or MYY_0493 or MYY_0496 or MYY_0497
   KEGG R04385

7. 2-Oxoglutarate dehydrogenase complex, EC 1.2.1.52, 1.2.4.2, 1.8.1.4, 2.3.1.61
   CoA + 2-oxoglutarate + NAD(+) ⇌ NADH(2-) + CO(2) + succinyl-CoA(5-)  (intracellular)
   Genes: MYY_1189
   KEGG R08549

8. 2-oxoglutarate:[dihydrolipoyllysine-residue succinyltransferase]-lipoyllysine 2-oxidoreductase (decarboxylating, acceptor-succinylating), EC 1.2.4.2
   2 H(+) + 2-oxoglutarate + Enzyme N6-(lipoyl)lysine ⇌ CO(2) + [Dihydrolipoyllysine-residue succinyltransferase] S-succinyldihydrolipoyllysine  (intracellular)
   Genes: MYY_1189
   KEGG R01700

9. RXN-13158.c, EC 1.1.1.85
   NAD(+) + (2R,3S)-3-isopropylmalate(2-) ⇌ NADH(2-) + CO(2) + 4-methyl-2-oxopentanoate  (intracellular)
   Genes: MYY_0983
   KEGG R10052

10. 3-isopropylmalate dehydratase, EC 4.2.1.33
   (2S)-2-isopropylmalate(2-) ⇌ (2R,3S)-3-isopropylmalate(2-)  (intracellular)
   Genes: MYY_0985
   KEGG R10170

11. BIOMASS_REACTION
   glycine + L-tyrosine zwitterion + L-aspartate(1-) + L-lysinium(1+) + L-threonine zwitterion + L-isoleucine zwitterion + L-leucine zwitterion + L-valine zwitterion + L-argininium(1+) + L-asparagine zwitterion + glutamate(1-) + L-glutamine zwitterion + L-proline + L-histidine zwitterion + L-alanine zwitterion + L-serine + L-cysteine zwitterion + L-methionine zwitterion + L-phenylalanine + L-tryptophan zwitterion + AMP + GMP(3-) + CMP + UMP(2-) + dAMP + dGMP(2-) + dCMP(2-) + dTMP + glycogen + ATP → ADP + phosphate + biomass  (biomass)